AGORA 1.03 Paraprevotella clara YIT 11840, a genome-scale metabolic model of Paraprevotella clara YIT 11840: subsystems with one or two reactions

- 2-Dehydro-3-deoxy-L-pentonate -> 2,5-Dioxopentanoate + Water in the cytosol. 2-Dehydro-3-deoxy-L-arabinonate hydro-lyase, encoded by g.27713.CDS.3064.
- D-Galactarate -> 5-Dehydro-4-deoxy-D-glucarate + Water in the cytosol. galactarate dehydratase (EC 4.2.1.42), encoded by g.27713.CDS.655 or g.27713.CDS.714 or g.27713.CDS.2174 or g.27713.CDS.3222.
Subsystem: Ascorbate and aldarate metabolism

- 4-hydroxybenzoate + proton <-> carbon dioxide + Phenol in the cytosol. 4 hydroxybenzoate carboxy lyase phenol forming, encoded by g.27713.CDS.2018.
- 4-nitrophenyl phosphate(2-) + Water -> proton + hydrogenphosphate + 4-Hydroxynitrobenzene, p-Nitrophenol in the cytosol. 4-Nitrophenyl phosphate phosphohydrolase, encoded by g.27713.CDS.35 or g.27713.CDS.1459.
Subsystem: Aminobenzoate degradation

- D-arabino-6-Phospho-hex-3-ulose <-> D-Fructose 6-phosphate in the cytosol. 6-phospho-3-hexuloisomerase, encoded by g.27713.CDS.838.
Subsystem: Methane metabolism

- 4-Aminobutanal + Water + Nicotinamide adenine dinucleotide -> 4-Aminobutanoate + 2 proton + Nicotinamide adenine dinucleotide - reduced in the cytosol. Aminobutyraldehyde Dehydrogenase (EC 1.2.1.-, 1.2.1.19, 1.2.1.3), encoded by g.27713.CDS.688.
- L-aspartate(1-) + proton -> beta-alanine + carbon dioxide in the cytosol. Aspartate 1-Decarboxylase (EC 4.1.1.11, 4.1.1.15), encoded by 762968.3.peg.2163.
Subsystem: beta-Alanine metabolism

- (2-Aminoethyl)phosphonate + pyruvate -> L-alanine + Phosphonoacetaldehyde in the cytosol. 2 aminoethylphosphonate pyruvate transaminase, encoded by g.27713.CDS.16.
Subsystem: Phosphonate and phosphinate metabolism

- L-cysteinylglycine + Water -> L-cysteine + Glycine in the cytosol. Alanyl Aminopeptidase (Cys-Gly) (EC 3.4.11.1, 3.4.11.2, 3.4.11.23), encoded by (g.27713.CDS.3194 or g.27713.CDS.2731) or (g.27713.CDS.1403 or g.27713.CDS.2219).
Subsystem: Glutathione metabolism

- 2-Carboxy-2,5-dihydro-5-oxofuran-2-acetate + proton -> 5-Oxo-4,5-dihydrofuran-2-acetate + carbon dioxide in the cytosol. 4-carboxymuconolactone decarboxylase (EC 4.1.1.44), encoded by g.27713.CDS.3174.
Subsystem: Benzoate degradation

- dTTP + D-Glucose 1-phosphate + proton -> dTDP-glucose(2-) + Diphosphate in the cytosol. Glucose-1-Phosphate Thymidylyltransferase (EC 2.7.7.24), encoded by g.27713.CDS.1395.
- dTDP-glucose(2-) -> dTDP-4-dehydro-6-deoxy-alpha-D-glucose(2-) + Water in the cytosol. DTDPglucose 4, 6-Dehydratase (EC 4.2.1.46), encoded by g.27713.CDS.3222 or g.27713.CDS.2174 or g.27713.CDS.714 or g.27713.CDS.655.
Subsystem: Nucleotide sugar metabolism

- carbon dioxide + glycolaldehyde -> proton + 3-hydroxypyruvate in the cytosol. Glycoaldehyde:CO2 ligase, encoded by g.27713.CDS.3174.
- 2-phosphonatoglycolate(3-) + Water -> glycolate + hydrogenphosphate in the cytosol. Phosphoglycolate Phosphatase (EC 3.1.3.18), encoded by g.27713.CDS.1030 or g.27713.CDS.973 or g.27713.CDS.3270.
Subsystem: Glyoxylate and dicarboxylate metabolism

- ATP + L-glutamate(1-) + tRNA (Glu) -> AMP + L-Glutamyl-tRNA(Glu) + Diphosphate in the cytosol. Glutamyl-tRNA synthetase (EC 6.1.1, 6.1.1.17, 6.1.1.24), encoded by g.27713.CDS.3020.
Subsystem: tRNA Charging

- GTP + Water -> 7,8-dihydroneopterin 3-triphosphate(4-) + Formate + proton in the cytosol. GTP Cyclohydrolase I (EC 3.5.4.16), encoded by 762968.3.peg.551.
Subsystem: Tetrahydrobiopterin metabolism

- carbon dioxide + Water <-> proton + Bicarbonate in the cytosol. Carboxylic Acid Dissociation, no gene assigned.
- Water + triphosphate(5-) -> proton + hydrogenphosphate + Diphosphate in the cytosol. Inorganic Triphosphatase (EC 3.6.1.25), no gene assigned.
Subsystem: Miscellaneous

- Isopentenyl diphosphate <-> Dimethylallyl diphosphate in the cytosol. Isopentenyl-Diphosphate D-Isomerase (EC 5.3.3.2), encoded by g.27713.CDS.3320.
- ATP + (R)-mevalonate -> (R)-5-phosphonatomevalonate(3-) + ADP + proton in the cytosol. Mevalonate Kinase (ATP) Cytosol, encoded by g.27713.CDS.888 or g.27713.CDS.3082.
Subsystem: Squalene and cholesterol synthesis

- GT1b + Water -> N-acetylneuraminate + GD1b in the cytosol. Sialidase, Cytosol (Neu2), encoded by g.27713.CDS.3197 or g.27713.CDS.2051 or g.27713.CDS.2236 or g.27713.CDS.3363 or g.27713.CDS.391.
Subsystem: O-Glycan degradation

- 2 proton [cytosol] + Nitrate [cytosol] + Ubiquinol-8 [cytosol] -> Water [cytosol] + 2 proton [extracellular space] + Nitrite [cytosol] + Ubiquinone-8 [cytosol]. Nitrate reductase (Ubiquinol-8), encoded by unknown genes and g.27713.CDS.1615 and unknown gene.
Subsystem: Nitrogen metabolism

- proton + Oxaloacetate -> carbon dioxide + pyruvate in the cytosol. Oxaloacetate Decarboxylase (EC 1.1.1.38, 1.1.1.40, 4.1.1.3), encoded by g.27713.CDS.2028 or (g.27713.CDS.544 or g.27713.CDS.2289).
Subsystem: Unassigned

- Water + Phosphonoacetaldehyde -> acetaldehyde + hydrogenphosphate in the cytosol. phosphonoacetaldehyde hydrolase, encoded by g.27713.CDS.312.
Subsystem: Aminophosphonate metabolism

- Water + Diphosphate -> proton + 2 hydrogenphosphate in the cytosol. Inorganic Diphosphatase (EC 3.6.1.1), no gene assigned.
Subsystem: Oxidative phosphorylation

- Nicotinamide adenine dinucleotide phosphate + Protein dithiol <-> proton + Nicotinamide adenine dinucleotide phosphate - reduced + Protein disulfide in the cytosol. NADPH protein-disulfide oxidoreductase, encoded by g.27713.CDS.267.
Subsystem: Others

- Nicotinamide adenine dinucleotide + All-trans-Retinol <-> proton + Nicotinamide adenine dinucleotide - reduced + All-trans-Retinal in the cytosol. Retinol Dehydrogenase (All-Trans) (EC 1.1.1.1, 1.1.1.105), encoded by g.27713.CDS.3384.
Subsystem: Vitamin A metabolism

- Water + Sedoheptulose 1,7-bisphosphate -> hydrogenphosphate + Sedoheptulose 7-phosphate in the cytosol. Sedoheptulose 1,7-bisphosphate 1-phosphohydrolase, encoded by g.27713.CDS.1226.
Subsystem: Carbon fixation in photosynthetic organisms

- ATP + GTP + Water + sulfate -> 5-adenylyl sulfate(2-) + GDP + hydrogenphosphate + Diphosphate in the cytosol. Sulfate adenyltransferase (EC 2.7.7.4), encoded by 762968.3.peg.2758 or 762968.3.peg.2759.
- proton + Nicotinamide adenine dinucleotide phosphate - reduced + Oxidized thioredoxin <-> Nicotinamide adenine dinucleotide phosphate + Reduced thioredoxin in the cytosol. Thioredoxin reductase (EC 1.8.1.9), encoded by g.27713.CDS.2574.
Subsystem: Sulfur metabolism

- 2 proton + 2 superoxide -> Hydrogen peroxide + O2 in the cytosol. Superoxide Dismutase (EC 1.15.1.1), encoded by g.27713.CDS.2254.
- Hydrogen peroxide + Reduced thioredoxin -> 2 Water + Oxidized thioredoxin in the cytosol. hydrogen peroxide reductase (thioredoxin) (EC 1.11.1.15, 1.11.1.16), encoded by g.27713.CDS.2733 or g.27713.CDS.2282.
Subsystem: ROS detoxification

- Nicotinamide adenine dinucleotide + 5beta-cholestane-3alpha,7alpha,26-triol <-> proton + Nicotinamide adenine dinucleotide - reduced + 3alpha,7alpha-dihydroxy-5beta-cholestan-26-al in the cytosol. Alcohol Dehydrogenase Bile Acid Biosynthesis, encoded by g.27713.CDS.3384.
Subsystem: Bile acid synthesis